One subsystem of L_lactis_NZ9000 (DriesClose/Validation-PaRMMoSaHN), a genome-scale metabolic model of an organism or community that the file does not name: 3 reactions and 1 gene.

- 2-Oxoglutarate + L-Leucine <-> L-Glutamate + 4MOP in the cytosol. L-Leucine:2-oxoglutarate aminotransferase (EC 2.6.1.42), encoded by KDHFCO_06155. KEGG R01090; MetaNetX MNXR96229.
- 2-Oxoglutarate + L-Valine <-> L-Glutamate + 3-Methyl-2-oxobutanoate in the cytosol. L-Valine:2-oxoglutarate aminotransferase (EC 2.6.1.42), encoded by KDHFCO_06155. KEGG R01214; MetaNetX MNXR96230.
- 2-Oxoglutarate + L-Isoleucine <-> L-Glutamate + 3MOP in the cytosol. L-Isoleucine:2-oxoglutarate aminotransferase (EC 2.6.1.42), encoded by KDHFCO_06155. KEGG R02199; MetaNetX MNXR96228.

Subsystem: L-alanine biosynthesis I